One subsystem of NT5008 (franciscozorrilla/melanie_screen_GEMs), a genome-scale metabolic model of an organism or community that the file does not name: 3 reactions and 2 genes.
The model file names no subsystems; reactions are grouped by the subsystem or pathway that their identifiers have in BiGG, VMH, KEGG or MetaCyc, so a group may be only a fragment of its pathway.

- DCMP + H+ + H2O <=> DUMP + Ammonium in the cytosol. DCMP deaminase (EC 3.5.4.12), encoded by NZ_AAXG02000028_1_202.
- Cytidine + ITP => CMP + H+ + IDP in the cytosol. ITP:cytidine 5'-phosphotransferase (EC 2.7.1.48), encoded by NZ_AAXG02000007_1_89.
- ITP + Uridine => H+ + IDP + UMP in the cytosol. Uridine kinase (ITP:Uridine) (EC 2.7.1.48), encoded by NZ_AAXG02000007_1_89.

Subsystem: Pyrimidine metabolism